One subsystem of blankName (saracardoso/Metabolic_Models), a genome-scale metabolic model of Homo sapiens: 4034 reactions and 586 genes (part 13 of 21).

2332. MAR00212
   pentadecylic acid [extracellular] => pentadecylic acid [cytosol]
   Genes: SLC27A6 or FABP3 or SLC27A1 or CD36 or SLC27A3 or FABP2 or FABP1 or FABP7 or FABP5 or SLC27A4 or FABP6 or FABP4 or FABP12 or FABP9 Closed in the default model.

2333. MAR09791
   physeteric acid [lysosome] => physeteric acid [cytosol] Closed in the default model.

2334. MAR00211
   ATP [cytosol] + H2O [cytosol] + physeteric acid [cytosol] => ADP [cytosol] + H+ [cytosol] + physeteric acid [extracellular] + Pi [cytosol]
   Genes: ABCA1

2335. MAR00208
   physeteric acid [extracellular] => physeteric acid [cytosol]
   Genes: SLC27A6 or FABP3 or SLC27A1 or CD36 or SLC27A3 or FABP2 or FABP1 or FABP7 or FABP5 or SLC27A4 or FABP6 or FABP4 or FABP12 or FABP9 Closed in the default model.

2336. MAR09792
   stearate [lysosome] => stearate [cytosol] Closed in the default model.

2337. MAR00253
   ATP [cytosol] + H2O [cytosol] + stearate [cytosol] => ADP [cytosol] + H+ [cytosol] + Pi [cytosol] + stearate [extracellular]
   Genes: ABCA1
   Evidence: PMID 16858612

2338. MAR00248
   stearate [extracellular] => stearate [cytosol]
   Genes: SLC27A6 or FABP3 or SLC27A1 or CD36 or SLC27A3 or FABP2 or FABP1 or FABP7 or FABP5 or SLC27A4 or FABP6 or FABP4 or FABP12 or FABP9
   Evidence: PMID 12883891, 12856180, 11023036, 1554704, 18021224, 4553030, 793184, 8725559, 8781017, 12739169 Closed in the default model.

2339. MAR08941, EC 6.2.1.-
   Na+ [extracellular] + stearate [extracellular] => Na+ [cytosol] + stearate [cytosol]
   Genes: SLC27A6 or SLC27A1 or SLC27A3 or SLC27A4 Closed in the default model.

2340. Uptake of Octadecanoate (N-C18:0)
   ATP [cytosol] + CoA [cytosol] + stearate [extracellular] => AMP [cytosol] + PPi [cytosol] + stearoyl-CoA [cytosol]
   Evidence: PMID 10518211, 20086080, 12856180, 26635907 Closed in the default model.

2341. Fatty Acid Intracellular Transport, EC 2.4.99.7
   stearoyl-CoA [cytosol] => stearoyl-CoA [peroxisome] Closed in the default model.

2342. Transport of Stearoyl Coenzyme A from Cytosol to Peroxisomes
   ATP [cytosol] + H2O [cytosol] + stearoyl-CoA [cytosol] => ADP [cytosol] + H+ [cytosol] + Pi [cytosol] + stearoyl-CoA [peroxisome]
   Genes: ABCD1 Closed in the default model.

2343. MAR09793
   stearidonic acid [lysosome] => stearidonic acid [cytosol]
   Genes: SLC27A5 Closed in the default model.

2344. MAR00355
   ATP [cytosol] + H2O [cytosol] + stearidonic acid [cytosol] => ADP [cytosol] + H+ [cytosol] + Pi [cytosol] + stearidonic acid [extracellular]
   Genes: ABCA1 Closed in the default model.

2345. MAR00352
   stearidonic acid [extracellular] => stearidonic acid [cytosol]
   Genes: SLC27A6 or FABP3 or SLC27A1 or CD36 or SLC27A3 or FABP2 or FABP1 or FABP7 or FABP5 or SLC27A4 or FABP6 or FABP4 or FABP12 or FABP9

2346. MAR09794
   tricosanoic acid [lysosome] => tricosanoic acid [cytosol] Closed in the default model.

2347. MAR00329
   ATP [cytosol] + H2O [cytosol] + tricosanoic acid [cytosol] => ADP [cytosol] + H+ [cytosol] + Pi [cytosol] + tricosanoic acid [extracellular]
   Genes: ABCA1

2348. MAR00326
   tricosanoic acid [extracellular] => tricosanoic acid [cytosol]
   Genes: SLC27A6 or FABP3 or SLC27A1 or CD36 or SLC27A3 or FABP2 or FABP1 or FABP7 or FABP5 or SLC27A4 or FABP6 or FABP4 or FABP12 or FABP9 Closed in the default model.

2349. MAR09795
   tridecylic acid [lysosome] => tridecylic acid [cytosol] Closed in the default model.

2350. MAR00194
   ATP [cytosol] + H2O [cytosol] + tridecylic acid [cytosol] => ADP [cytosol] + H+ [cytosol] + Pi [cytosol] + tridecylic acid [extracellular]
   Genes: ABCA1 Closed in the default model.

2351. MAR00191
   tridecylic acid [extracellular] => tridecylic acid [cytosol]
   Genes: SLC27A6 or FABP3 or SLC27A1 or CD36 or SLC27A3 or FABP2 or FABP1 or FABP7 or FABP5 or SLC27A4 or FABP6 or FABP4 or FABP12 or FABP9 Closed in the default model.

2352. MAR09796
   ximenic acid [lysosome] => ximenic acid [cytosol] Closed in the default model.

2353. MAR00347
   ATP [cytosol] + H2O [cytosol] + ximenic acid [cytosol] => ADP [cytosol] + H+ [cytosol] + Pi [cytosol] + ximenic acid [extracellular]
   Genes: ABCA1 Closed in the default model.

2354. MAR00344
   ximenic acid [extracellular] => ximenic acid [cytosol]
   Genes: SLC27A6 or FABP3 or SLC27A1 or CD36 or SLC27A3 or FABP2 or FABP1 or FABP7 or FABP5 or SLC27A4 or FABP6 or FABP4 or FABP12 or FABP9 Closed in the default model.

2355. MAR00731
   ceramide pool [cytosol] => ceramide pool [Golgi apparatus]
   Genes: CERT1 Closed in the default model.

2356. MAR00732
   CoA [cytosol] => CoA [Golgi apparatus] Closed in the default model.

2357. MAR00918
   UDP-galactose [cytosol] + UMP [Golgi apparatus] <=> UDP-galactose [Golgi apparatus] + UMP [cytosol]
   Genes: SLC35A3 or SLC35D2 or SLC35B4 or SLC35D2-HSD17B3

2358. MAR07715
   UMP [cytosol] => UMP [lysosome] Closed in the default model.

2359. MAR07204
   UDP-glucuronate [cytosol] + UMP [Golgi apparatus] <=> UDP-glucuronate [Golgi apparatus] + UMP [cytosol]

2360. MAR07433
   UDP-N-acetyl-D-galactosamine [cytosol] + UMP [Golgi apparatus] <=> UDP-N-acetyl-D-galactosamine [Golgi apparatus] + UMP [cytosol]
   Genes: SLC35A2

2361. MAR07434
   UDP-N-acetylglucosamine [cytosol] + UMP [Golgi apparatus] <=> UDP-N-acetylglucosamine [Golgi apparatus] + UMP [cytosol]
   Genes: SLC35D2 or SLC35D2-HSD17B3

2362. MAR04879
   UDP-glucose [cytosol] + UMP [endoplasmic reticulum] <=> UDP-glucose [endoplasmic reticulum] + UMP [cytosol]
   Evidence: PMID 9759482

2363. MAR04880
   UDP-glucuronate [cytosol] + UMP [endoplasmic reticulum] <=> UDP-glucuronate [endoplasmic reticulum] + UMP [cytosol]
   Genes: SLC35D1
   Evidence: PMID 9759482

2364. MAR08859
   UMP [cytosol] => UMP [endoplasmic reticulum] Closed in the default model.

2365. MAR04881
   UDP-N-acetylglucosamine [cytosol] + UMP [endoplasmic reticulum] => UDP-N-acetylglucosamine [endoplasmic reticulum] + UMP [cytosol]
   Genes: SLC35D2 or SLC35D2-HSD17B3
   Evidence: PMID 12759756, 17466261, 9759482 Closed in the default model.

2366. MAR06385
   UDP-galactose [cytosol] + UMP [endoplasmic reticulum] => UDP-galactose [endoplasmic reticulum] + UMP [cytosol]
   Genes: SLC35A2
   Evidence: PMID 12759756

2367. MAR04892
   H2O [cytosol] <=> H2O [Golgi apparatus]

2368. MAR04955
   disialyl-T antigen [Golgi apparatus] => disialyl-T antigen [cytosol] Closed in the default model.

2369. MAR07173
   disialyl-T antigen [cytosol] => disialyl-T antigen [extracellular] Closed in the default model.

2370. MAR07201
   Xyl-L-Ser-[protein] [endoplasmic reticulum] => Xyl-L-Ser-[protein] [Golgi apparatus]

2371. MAR07431
   [protein]-L-serine [cytosol] => [protein]-L-serine [Golgi apparatus] Closed in the default model.

2372. MAR07437
   sialyl-Tn antigen [Golgi apparatus] => sialyl-Tn antigen [cytosol] Closed in the default model.

2373. MAR07184
   sialyl-Tn antigen [cytosol] => sialyl-Tn antigen [extracellular] Closed in the default model.

2374. MAR07693
   CMP [Golgi apparatus] + CMP-N-acetylneuraminate [cytosol] <=> CMP [cytosol] + CMP-N-acetylneuraminate [Golgi apparatus]
   Genes: SLC35A1

2375. MAR07740
   PAPS [cytosol] <=> PAPS [Golgi apparatus]
   Genes: SLC35B2

2376. MAR07743
   GDP [cytosol] + H+ [cytosol] => GDP [Golgi apparatus] + H+ [Golgi apparatus]
   Genes: KPNA6 or XPO7 or XPO6 Closed in the default model.

2377. MAR07793
   H+ [cytosol] <=> H+ [Golgi apparatus]

2378. MAR08084
   cGMP [cytosol] => cGMP [Golgi apparatus] Closed in the default model.

2379. MAR08086
   cAMP [cytosol] => cAMP [Golgi apparatus] Closed in the default model.

2380. MAR08146
   glucosylceramide pool [cytosol] => glucosylceramide pool [Golgi apparatus]
   Genes: CERT1 Closed in the default model.

2381. MAR08153
   gal-glcnac-gal-globoside [cytosol] => gal-glcnac-gal-globoside [Golgi apparatus] Closed in the default model.

2382. MAR08157
   sialyl(1,3)-sialyl(2,6)-galactosylgloboside [cytosol] => sialyl(1,3)-sialyl(2,6)-galactosylgloboside [Golgi apparatus] Closed in the default model.

2383. MAR08160
   sialyl(2,3)-sialyl(2,6)-galactosylgloboside [cytosol] => sialyl(2,3)-sialyl(2,6)-galactosylgloboside [Golgi apparatus] Closed in the default model.

2384. MAR08163
   disialylgalactosylgloboside [cytosol] => disialylgalactosylgloboside [Golgi apparatus] Closed in the default model.

2385. MAR08195
   beta-GalNAc-globoside [cytosol] => beta-GalNAc-globoside [Golgi apparatus] Closed in the default model.

2386. MAR08199
   alpha-GalNAc-globoside [cytosol] => alpha-GalNAc-globoside [Golgi apparatus] Closed in the default model.

2387. MAR08205
   D-galactosyl-N-acylsphingosine [cytosol] => D-galactosyl-N-acylsphingosine [Golgi apparatus] Closed in the default model.

2388. MAR08207
   sulfatide galactocerebroside [cytosol] => sulfatide galactocerebroside [Golgi apparatus] Closed in the default model.

2389. MAR08213
   digalactosylceramidesulfate [cytosol] => digalactosylceramidesulfate [Golgi apparatus] Closed in the default model.

2390. MAR08215
   digalactosylceramide [cytosol] => digalactosylceramide [Golgi apparatus] Closed in the default model.

2391. MAR08222
   fucosyl-galactosylgloboside [cytosol] => fucosyl-galactosylgloboside [Golgi apparatus] Closed in the default model.

2392. MAR08230
   9-O-acetylated-GD3 [cytosol] => 9-O-acetylated-GD3 [Golgi apparatus] Closed in the default model.

2393. MAR08232
   9-O-acetylated-GT3 [cytosol] => 9-O-acetylated-GT3 [Golgi apparatus] Closed in the default model.

2394. MAR08241
   SM pool [cytosol] => SM pool [Golgi apparatus] Closed in the default model.

2395. Vesicle Transport of Sphingomyelin from Golgi to Extracellular
   SM pool [Golgi apparatus] => SM pool [extracellular] Closed in the default model.

2396. Endocytosis of Sphingomyelin
   ATP [lysosome] + H2O [lysosome] + SM pool [extracellular] => ADP [lysosome] + H+ [lysosome] + Pi [lysosome] + SM pool [lysosome] Closed in the default model.

2397. MAR08252
   galgalgalthcrm heparan sulfate [cytosol] => galgalgalthcrm heparan sulfate [Golgi apparatus] Closed in the default model.

2398. MAR08265
   fucacgalfucgalacglcgalgluside heparan sulfate [cytosol] => fucacgalfucgalacglcgalgluside heparan sulfate [Golgi apparatus] Closed in the default model.

2399. MAR08269
   fucgalfucgalacglcgalgluside heparan sulfate [cytosol] => fucgalfucgalacglcgalgluside heparan sulfate [Golgi apparatus] Closed in the default model.

2400. MAR08272
   glycolipid [cytosol] => glycolipid [Golgi apparatus] Closed in the default model.

2401. MAR08282
   galfuc12gal14acglcgalgluside heparan sulfate [cytosol] => galfuc12gal14acglcgalgluside heparan sulfate [Golgi apparatus] Closed in the default model.

2402. MAR08289
   type III A glycolipid [cytosol] => type III A glycolipid [Golgi apparatus] Closed in the default model.

2403. MAR08296
   type IIIAb [cytosol] => type IIIAb [Golgi apparatus] Closed in the default model.

2404. MAR08299
   galfucgalacglcgal14acglcgalgluside heparan sulfate [cytosol] => galfucgalacglcgal14acglcgalgluside heparan sulfate [Golgi apparatus] Closed in the default model.

2405. Blood Group Intracellular Transport, EC 3.2.1.23
   galfucgalacglcgal14acglcgalgluside heparan sulfate [Golgi apparatus] => G00083 [cytosol] Closed in the default model.

2406. MAR09646
   G00083 [cytosol] => G00083 [extracellular] Closed in the default model.

2407. MAR08303
   galgalfucfucgalacglcgalacglcgal14acglcgalgluside heparan sulfate [cytosol] => galgalfucfucgalacglcgalacglcgal14acglcgalgluside heparan sulfate [Golgi apparatus] Closed in the default model.

2408. MAR08310
   fucfucfucgalacglc13galacglcgal14acglcgalgluside heparan sulfate [cytosol] => fucfucfucgalacglc13galacglcgal14acglcgalgluside heparan sulfate [Golgi apparatus] Closed in the default model.

2409. MAR08312
   fucfuc132galacglcgal14acglcgalgluside heparan sulfate [cytosol] => fucfuc132galacglcgal14acglcgalgluside heparan sulfate [Golgi apparatus] Closed in the default model.

2410. MAR08314
   fucfucfucgalacglcgal14acglcgalgluside heparan sulfate [cytosol] => fucfucfucgalacglcgal14acglcgalgluside heparan sulfate [Golgi apparatus] Closed in the default model.

2411. MAR08320
   IV3Neu5Ac,III4Fuc-Lc4Cer [cytosol] => IV3Neu5Ac,III4Fuc-Lc4Cer [Golgi apparatus] Closed in the default model.

2412. MAR08323
   lacto-N-fucopentaosyl-III-ceramide [cytosol] => lacto-N-fucopentaosyl-III-ceramide [Golgi apparatus] Closed in the default model.

2413. MAR08328
   3,8-LD1 [cytosol] => 3,8-LD1 [Golgi apparatus] Closed in the default model.

2414. MAR08335
   III3Fuc-nLc6Cer [cytosol] => III3Fuc-nLc6Cer [Golgi apparatus] Closed in the default model.

2415. MAR08338
   VI3NeuAc-nLc6Cer [cytosol] => VI3NeuAc-nLc6Cer [Golgi apparatus] Closed in the default model.

2416. MAR08793
   PAP [Golgi apparatus] => PAP [cytosol]

2417. MAR08834
   Pi [Golgi apparatus] => Pi [cytosol]

2418. MAR08874
   IV3NeuAc,III3Fuc-nLc4Cer [cytosol] => IV3NeuAc,III3Fuc-nLc4Cer [Golgi apparatus] Closed in the default model.

2419. MAR08880
   GD1beta [cytosol] <=> GD1beta [Golgi apparatus]

2420. MAR08882
   GD1c [cytosol] => GD1c [Golgi apparatus] Closed in the default model.

2421. MAR08895
   GP1calpha [cytosol] => GP1calpha [Golgi apparatus] Closed in the default model.

2422. MAR08897
   GP1c [cytosol] => GP1c [Golgi apparatus] Closed in the default model.

2423. MAR08900
   GQ1balpha [cytosol] => GQ1balpha [Golgi apparatus] Closed in the default model.

2424. MAR08902
   GQ1b [cytosol] => GQ1b [Golgi apparatus] Closed in the default model.

2425. MAR08904
   GT1a [cytosol] => GT1a [Golgi apparatus] Closed in the default model.

2426. MAR08920
   mannose [Golgi apparatus] => mannose [cytosol]

2427. MAR09665
   AMP [Golgi apparatus] => AMP [cytosol] Closed in the default model.

2428. MAR09666
   phosphatidate-LD-PC pool [Golgi apparatus] => phosphatidate-LD-PC pool [cytosol] Closed in the default model.

2429. phosphatidate-LD-PC pool transport(Cytosol to Mitochondria)
   phosphatidate-LD-PC pool [cytosol] => phosphatidate-LD-PC pool [mitochondria] Closed in the default model.

2430. MAR09667
   n5m2masn [Golgi apparatus] => n5m2masn [cytosol] Closed in the default model.

2431. MAR09648
   n5m2masn [cytosol] => n5m2masn [extracellular] Closed in the default model.

2432. MAR09668
   glcnac-alpha-1,4-core 2 [Golgi apparatus] => glcnac-alpha-1,4-core 2 [cytosol] Closed in the default model.

2433. MAR09655
   glcnac-alpha-1,4-core 2 [cytosol] => glcnac-alpha-1,4-core 2 [extracellular] Closed in the default model.

2434. MAR09669
   core 5 [Golgi apparatus] => core 5 [cytosol] Closed in the default model.

2435. MAR09660
   core 5 [cytosol] => core 5 [extracellular] Closed in the default model.

2436. MAR09670
   core 7 [Golgi apparatus] => core 7 [cytosol] Closed in the default model.

2437. MAR09661
   core 7 [cytosol] => core 7 [extracellular] Closed in the default model.

2438. MAR09671
   core 8 [Golgi apparatus] => core 8 [cytosol] Closed in the default model.

2439. MAR09662
   core 8 [cytosol] => core 8 [extracellular] Closed in the default model.

2440. MAR07182
   G00032 [Golgi apparatus] => G00032 [extracellular]

2441. MAR07330
   G00022 [Golgi apparatus] => G00022 [extracellular] Closed in the default model.

2442. MAR07307
   (alpha-D-mannosyl)8-beta-D-mannosyl-diacetylchitobiosyl-L-asparagine (protein) [endoplasmic reticulum] => (alpha-D-mannosyl)8-beta-D-mannosyl-diacetylchitobiosyl-L-asparagine (protein) [Golgi apparatus] Closed in the default model.

2443. MAR01809
   5beta-cholestan-3alpha,7alpha,12alpha-triol [cytosol] => 5beta-cholestan-3alpha,7alpha,12alpha-triol [endoplasmic reticulum] Closed in the default model.

2444. MAR00730
   ceramide pool [cytosol] <=> ceramide pool [endoplasmic reticulum]
   Genes: VAPA or CERT1 or VAPB or CSNK1G2 or PPM1L or PRKD1
   Evidence: PMID 10856719

2445. MAR00768
   glucosylceramide pool [cytosol] => glucosylceramide pool [endoplasmic reticulum]
   Genes: CERT1
   Evidence: PMID 10856719 Closed in the default model.

2446. MAR00966
   5(S)-HETE [cytosol] => 5(S)-HETE [endoplasmic reticulum] Closed in the default model.

2447. MAR01143
   5-oxo-6-trans-LTB4 [cytosol] <=> 5-oxo-6-trans-LTB4 [endoplasmic reticulum]

2448. MAR01189
   5-oxo-(6E)-12-epi-LTB4 [cytosol] <=> 5-oxo-(6E)-12-epi-LTB4 [endoplasmic reticulum]

2449. MAR01240
   10,11-dihydro-20-trihydroxy-LTB4 [endoplasmic reticulum] => 10,11-dihydro-20-trihydroxy-LTB4 [cytosol] Closed in the default model.

2450. MAR01252
   20-CoA-20-oxo-LTB4 [cytosol] => 20-CoA-20-oxo-LTB4 [endoplasmic reticulum] Closed in the default model.

2451. MAR01269
   10,11-dihydro-LTB4-CoA [cytosol] => 10,11-dihydro-LTB4-CoA [endoplasmic reticulum] Closed in the default model.

2452. MAR01392, EC 1.14.99.1
   2 H+ [cytosol] + prostaglandin G1 [cytosol] => H2O [endoplasmic reticulum] + prostaglandin H1 [cytosol]
   Genes: PTGS2 or PTGS1 Closed in the default model.

2453. MAR01937
   pregnenolone [cytosol] => pregnenolone [endoplasmic reticulum] Closed in the default model.

2454. MAR01998
   cortisol [cytosol] <=> cortisol [endoplasmic reticulum]

2455. MAR02039
   estrone [cytosol] <=> estrone [endoplasmic reticulum]

2456. MAR02066
   estrone-2,3-quinone [cytosol] => estrone-2,3-quinone [endoplasmic reticulum] Closed in the default model.

2457. MAR02081
   estrone-3,4-quinone [cytosol] => estrone-3,4-quinone [endoplasmic reticulum] Closed in the default model.

2458. MAR02092
   17beta-estradiol-3,4-quinone [cytosol] => 17beta-estradiol-3,4-quinone [endoplasmic reticulum] Closed in the default model.

2459. MAR02103
   17beta-estradiol-2,3-quinone [cytosol] => 17beta-estradiol-2,3-quinone [endoplasmic reticulum] Closed in the default model.

2460. MAR02554
   leukotriene B5 [cytosol] <=> leukotriene B5 [endoplasmic reticulum]

2461. MAR03953
   6-phospho-D-gluconate [cytosol] <=> 6-phospho-D-gluconate [endoplasmic reticulum]

2462. MAR04846
   AMP [cytosol] + ATP [endoplasmic reticulum] <=> AMP [endoplasmic reticulum] + ATP [cytosol]
   Evidence: PMID 14598172, 18406340, 9759482

2463. MAR04856
   glucose-6-phosphate [cytosol] <=> glucose-6-phosphate [endoplasmic reticulum]
   Genes: GPI or SLC37A4
   Evidence: PMID 11879177, 12062448

2464. MAR04876
   ribose-5-phosphate [cytosol] <=> ribose-5-phosphate [endoplasmic reticulum]

2465. MAR04877
   ribulose-5-phosphate [cytosol] <=> ribulose-5-phosphate [endoplasmic reticulum]
   Evidence: PMID 16756494

2466. MAR04878
   UDP-glucose [cytosol] => UDP-glucose [endoplasmic reticulum]
   Evidence: PMID 7050120 Closed in the default model.

2467. MAR04883
   H2O [cytosol] => H2O [endoplasmic reticulum]
   Evidence: PMID 3888072, 4684694 Closed in the default model.

2468. MAR04894
   O2 [cytosol] <=> O2 [endoplasmic reticulum]

2469. MAR04906
   ADP [endoplasmic reticulum] + ATP [cytosol] => ADP [cytosol] + ATP [endoplasmic reticulum]
   Genes: NME1-NME2 or NME3 or NME4 or NME5 or NME7 or AK9 or NME6 or NME1 or NME2
   Evidence: PMID 1459, 18406340, 8132483, 14598172

2470. MAR04913
   CoA [cytosol] <=> CoA [endoplasmic reticulum]
   Evidence: PMID 14598172

2471. MAR04917
   CO2 [cytosol] <=> CO2 [endoplasmic reticulum]
   Evidence: PMID 3888072, 911815

2472. MAR04941
   CMP [cytosol] => CMP [endoplasmic reticulum]
   Evidence: PMID 7325681 Closed in the default model.

2473. MAR05012
   N-acetyl-D-mannosamine [endoplasmic reticulum] => N-acetyl-D-mannosamine [extracellular] Closed in the default model.

2474. MAR05205
   apoA1 [cytosol] => apoA1 [endoplasmic reticulum]
   Evidence: PMID 12006608

2475. MAR05245
   VLDL [endoplasmic reticulum] => VLDL [extracellular] Closed in the default model.

2476. MAR00006, EC 3.1.1.34, 3.1.1.23
   VLDL => 10385 TAG-VLDL pool + VLDL remnant  (extracellular)
   Genes: MGLL or ABHD12 or SDC1 or HSPG2 or ABHD6 or LPL or GPIHBP1 Closed in the default model.

2477. MAR00007, EC 3.1.1.34
   H2O + TAG-VLDL pool => 1,2-diacylglycerol-VLDL pool + fatty acid-VLDL pool  (extracellular)
   Genes: LPL Closed in the default model.

2478. MAR00008, EC 3.1.1.34
   1,2-diacylglycerol-VLDL pool + H2O => 1-acylglycerol-VLDL pool + fatty acid-VLDL pool  (extracellular)
   Genes: LPL Closed in the default model.

2479. MAR00009
   1-acylglycerol-VLDL pool [extracellular] => 1-acylglycerol-VLDL pool [cytosol] Closed in the default model.

2480. Triacylglycerol Transport, EC 3.1.6.2
   TAG-VLDL pool [extracellular] => TAG-VLDL pool [cytosol] Closed in the default model.

2481. Export of Triglyceride
   TAG-VLDL pool [cytosol] => TAG-VLDL pool [extracellular] Closed in the default model.

2482. TAG-VLDL pool transport (Cytosol to Endoplasmic reticulum)
   TAG-VLDL pool [cytosol] => TAG-VLDL pool [endoplasmic reticulum] Closed in the default model.

2483. MAR05241
   VLDL remnant [extracellular] => VLDL remnant [lysosome]
   Genes: LDLR

2484. MAR05342
   H+ [cytosol] + Pi [cytosol] => H+ [endoplasmic reticulum] + Pi [endoplasmic reticulum]
   Genes: SLC17A7 or SLC17A3
   Evidence: PMID 8691743 Closed in the default model.

2485. MAR05347
   PPi [cytosol] => PPi [endoplasmic reticulum]
   Evidence: PMID 3031070, 6253473 Closed in the default model.

2486. MAR05354
   CDP-choline [cytosol] => CDP-choline [endoplasmic reticulum] Closed in the default model.

2487. MAR06386
   glucose-6-phosphate [cytosol] + Pi [endoplasmic reticulum] => glucose-6-phosphate [endoplasmic reticulum] + Pi [cytosol]
   Genes: SLC37A4
   Evidence: PMID 12811562

2488. MAR06387
   Na+ [cytosol] + Pi [cytosol] => Na+ [endoplasmic reticulum] + Pi [endoplasmic reticulum]
   Evidence: PMID 17466261 Closed in the default model.

2489. MAR06388
   Pi [endoplasmic reticulum] + PPi [cytosol] => Pi [cytosol] + PPi [endoplasmic reticulum]
   Evidence: PMID 8691743 Closed in the default model.

2490. MAR06425
   alpha-tocotrienol [cytosol] => alpha-tocotrienol [endoplasmic reticulum] Closed in the default model.

2491. MAR06430
   13-carboxy-alpha-tocotrienol [endoplasmic reticulum] => 13-carboxy-alpha-tocotrienol [cytosol] Closed in the default model.

2492. MAR06431
   13-carboxy-alpha-tocotrienol [cytosol] => 13-carboxy-alpha-tocotrienol [mitochondria]

2493. MAR06445
   13-carboxy-gamma-tocotrienol [endoplasmic reticulum] => 13-carboxy-gamma-tocotrienol [cytosol] Closed in the default model.

2494. MAR06446
   13-carboxy-gamma-tocotrienol [cytosol] => 13-carboxy-gamma-tocotrienol [mitochondria] Closed in the default model.

2495. MAR06463
   gamma-tocopherol [cytosol] => gamma-tocopherol [endoplasmic reticulum] Closed in the default model.

2496. MAR06468
   13-carboxy-gamma-tocopherol [cytosol] => 13-carboxy-gamma-tocopherol [endoplasmic reticulum] Closed in the default model.

2497. MAR06475
   alpha-tocopherol [cytosol] => alpha-tocopherol [endoplasmic reticulum] Closed in the default model.

2498. MAR06480
   13-carboxy-alpha-tocopherol [endoplasmic reticulum] => 13-carboxy-alpha-tocopherol [cytosol] Closed in the default model.

2499. MAR06481
   13-carboxy-alpha-tocopherol [cytosol] => 13-carboxy-alpha-tocopherol [mitochondria]

2500. MAR07257
   dolichyl-phosphate [endoplasmic reticulum] => dolichyl-phosphate [cytosol]

2501. MAR07262
   dolichol [cytosol] => dolichol [endoplasmic reticulum] Closed in the default model.

2502. MAR07272
   dolichyl-phosphate-D-mannose [cytosol] => dolichyl-phosphate-D-mannose [endoplasmic reticulum]

2503. MAR07273
   G00006 [cytosol] => G00006 [endoplasmic reticulum]

2504. MAR07766
   SAM [cytosol] => SAM [endoplasmic reticulum] Closed in the default model.

2505. MAR07768
   SAH [cytosol] => SAH [endoplasmic reticulum] Closed in the default model.

2506. MAR07772
   NAD+ [endoplasmic reticulum] => NAD+ [cytosol] Closed in the default model.

2507. MAR07776
   NADH [cytosol] => NADH [endoplasmic reticulum] Closed in the default model.

2508. MAR07778
   NADP+ [endoplasmic reticulum] => NADP+ [cytosol] Closed in the default model.

2509. MAR07780
   NADPH [cytosol] => NADPH [endoplasmic reticulum] Closed in the default model.

2510. MAR07789
   FADH2 [cytosol] => FADH2 [endoplasmic reticulum]

2511. MAR07791
   FAD [endoplasmic reticulum] => FAD [cytosol]

2512. MAR07929
   11-deoxycortisol [cytosol] => 11-deoxycortisol [endoplasmic reticulum] Closed in the default model.

2513. MAR07933
   11-deoxycorticosterone [cytosol] => 11-deoxycorticosterone [endoplasmic reticulum] Closed in the default model.

2514. MAR07947
   pregnenolone sulfate [cytosol] => pregnenolone sulfate [endoplasmic reticulum] Closed in the default model.

2515. MAR07953
   dehydroepiandrosterone [cytosol] <=> dehydroepiandrosterone [endoplasmic reticulum]

2516. MAR07956
   testosterone [cytosol] => testosterone [endoplasmic reticulum] Closed in the default model.

2517. MAR07960
   6beta-hydroxytestosterone [cytosol] => 6beta-hydroxytestosterone [endoplasmic reticulum] Closed in the default model.

2518. MAR07963
   estrone-glucuronide [cytosol] => estrone-glucuronide [endoplasmic reticulum] Closed in the default model.

2519. MAR07966
   androsterone-glucuronide [cytosol] <=> androsterone-glucuronide [endoplasmic reticulum]

2520. MAR07969
   estradiol-17beta [cytosol] <=> estradiol-17beta [endoplasmic reticulum]

2521. MAR07981
   etiocholan-3alpha-ol-17-one 3-glucuronide [cytosol] <=> etiocholan-3alpha-ol-17-one 3-glucuronide [endoplasmic reticulum]

2522. MAR07983
   estriol [cytosol] <=> estriol [endoplasmic reticulum]

2523. MAR07985
   16-glucuronide-estriol [cytosol] => 16-glucuronide-estriol [endoplasmic reticulum] Closed in the default model.

2524. MAR07988
   5-alpha-dihydrotestosterone [cytosol] => 5-alpha-dihydrotestosterone [endoplasmic reticulum] Closed in the default model.

2525. MAR07989
   5alpha-dihydrotestosterone-glucuronide [cytosol] => 5alpha-dihydrotestosterone-glucuronide [endoplasmic reticulum] Closed in the default model.

2526. MAR08030
   N6,N6,N6-trimethyl-L-lysine [endoplasmic reticulum] => N6,N6,N6-trimethyl-L-lysine [cytosol]

2527. Transport of N6, N6, N6-Trimethyl-L-Lysine, Diffusion
   N6,N6,N6-trimethyl-L-lysine [cytosol] <=> N6,N6,N6-trimethyl-L-lysine [extracellular]

2528. MAR08058
   ebastine [cytosol] => ebastine [endoplasmic reticulum] Closed in the default model.

2529. MAR08060
   hydroxylated-ebastine [cytosol] => hydroxylated-ebastine [endoplasmic reticulum] Closed in the default model.

2530. MAR08234
   sphingosine-1-phosphate [cytosol] => sphingosine-1-phosphate [endoplasmic reticulum] Closed in the default model.

2531. MAR08236
   sphingosine [cytosol] => sphingosine [endoplasmic reticulum] Closed in the default model.

2532. MAR08239
   sphinganine-1-phosphate [cytosol] => sphinganine-1-phosphate [endoplasmic reticulum] Closed in the default model.

2533. MAR08347
   L-gulono-1,4-lactone [cytosol] => L-gulono-1,4-lactone [endoplasmic reticulum] Closed in the default model.

2534. MAR08350
   D-glucurono-6,3-lactone [cytosol] => D-glucurono-6,3-lactone [endoplasmic reticulum] Closed in the default model.

2535. MAR08351
   L-gulonate [endoplasmic reticulum] => L-gulonate [cytosol]

2536. MAR08358
   acetaldehyde [cytosol] <=> acetaldehyde [endoplasmic reticulum]

2537. MAR08382
   glucosaminyl-acylphosphatidylinositol [cytosol] => glucosaminyl-acylphosphatidylinositol [endoplasmic reticulum]

2538. MAR08594
   androsterone [cytosol] <=> androsterone [endoplasmic reticulum]

2539. MAR08715
   retinoyl-glucuronide [endoplasmic reticulum] => retinoyl-glucuronide [cytosol]

2540. MAR08714
   retinoyl-glucuronide [cytosol] => retinoyl-glucuronide [extracellular]

2541. MAR08716
   13-cis-retinoate [cytosol] => 13-cis-retinoate [endoplasmic reticulum] Closed in the default model.

2542. MAR08719
   13-cis-retinoyl-glucuronide [endoplasmic reticulum] => 13-cis-retinoyl-glucuronide [cytosol]

2543. MAR08718
   13-cis-retinoyl-glucuronide [cytosol] => 13-cis-retinoyl-glucuronide [extracellular]

2544. MAR08851
   testosterone glucuronide [cytosol] => testosterone glucuronide [endoplasmic reticulum] Closed in the default model.

2545. MAR08855
   thromboxane A2 [cytosol] => thromboxane A2 [endoplasmic reticulum] Closed in the default model.

2546. MAR08906
   4-hydroxy-17beta-estradiol [cytosol] => 4-hydroxy-17beta-estradiol [endoplasmic reticulum] Closed in the default model.

2547. MAR08919
   mannose [endoplasmic reticulum] => mannose [cytosol]

2548. MAR09625
   1,2-diacylglycerol-LD-PE pool [endoplasmic reticulum] => 1,2-diacylglycerol-LD-PE pool [cytosol]

2549. MAR09626
   sulfate [endoplasmic reticulum] => sulfate [cytosol] Closed in the default model.

2550. MAR09627
   LacCer pool [endoplasmic reticulum] <=> LacCer pool [cytosol]

2551. MAR09640
   LacCer pool [cytosol] <=> LacCer pool [extracellular]

2552. MAR08202
   LacCer pool [cytosol] => LacCer pool [lysosome] Closed in the default model.

2553. MAR08145
   LacCer pool [cytosol] => LacCer pool [Golgi apparatus] Closed in the default model.

2554. MAR09628
   GSSG [endoplasmic reticulum] <=> GSSG [cytosol]

2555. Oxidized Glutathione Irreversible Active Transport (Rbc)
   ATP [cytosol] + GSSG [cytosol] + H2O [cytosol] => ADP [cytosol] + GSSG [extracellular] + H+ [cytosol] + Pi [cytosol]
   Evidence: PMID 21749716 Closed in the default model.

2556. MAR09629
   gpi_sig [endoplasmic reticulum] <=> gpi_sig [cytosol]

2557. MAR09635
   gpi_sig [cytosol] <=> gpi_sig [extracellular]

2558. MAR09630
   m3gacpail_prot heparan sulfate [endoplasmic reticulum] <=> m3gacpail_prot heparan sulfate [cytosol]

2559. MAR09658
   m3gacpail_prot heparan sulfate [cytosol] <=> m3gacpail_prot heparan sulfate [extracellular]

2560. MAR09631
   mem2emgacpail_prot heparan sulfate [endoplasmic reticulum] <=> mem2emgacpail_prot heparan sulfate [cytosol]

2561. MAR09663
   mem2emgacpail_prot heparan sulfate [cytosol] <=> mem2emgacpail_prot heparan sulfate [extracellular]

2562. MAR09632
   dem2emgacpail_prot heparan sulfate [endoplasmic reticulum] <=> dem2emgacpail_prot heparan sulfate [cytosol]

2563. MAR09654
   dem2emgacpail_prot heparan sulfate [cytosol] <=> dem2emgacpail_prot heparan sulfate [extracellular]

2564. MAR09633
   dgpi_prot heparan sulfate [endoplasmic reticulum] <=> dgpi_prot heparan sulfate [cytosol]

2565. MAR09653
   dgpi_prot heparan sulfate [cytosol] <=> dgpi_prot heparan sulfate [extracellular]

2566. MAR09634
   ethanolamine-phosphate [endoplasmic reticulum] => ethanolamine-phosphate [cytosol] Closed in the default model.

2567. Transport of Ethanolamine Phosphate
   ethanolamine-phosphate [extracellular] <=> ethanolamine-phosphate [cytosol]

2568. MAR09716
   deoxycholoyl-CoA [endoplasmic reticulum] => deoxycholoyl-CoA [cytosol] Closed in the default model.

2569. MAR09724
   phosphatidate-LD-PC pool [endoplasmic reticulum] => phosphatidate-LD-PC pool [cytosol] Closed in the default model.

2570. MAR09732
   glycophosphatidylinositol-(GPI)-anchored-protein-precursor [endoplasmic reticulum] <=> glycophosphatidylinositol-(GPI)-anchored-protein-precursor [cytosol]

2571. MAR09731
   glycophosphatidylinositol-(GPI)-anchored-protein-precursor [cytosol] <=> glycophosphatidylinositol-(GPI)-anchored-protein-precursor [extracellular]

2572. 10-Formyltetrahydrofolate Mitochondrial Transport via Diffusion
   10-formyl-THF [cytosol] => 10-formyl-THF [mitochondria]
   Evidence: PMID 11375437 Closed in the default model.

2573. 5-Hydroxy-L-Tryptophan Secretion via Secretory Vesicle (ATP Driven), EC 1.13.11.52
   5-hydroxy-L-tryptophan [cytosol] + ATP [cytosol] + H2O [cytosol] => 5-hydroxy-L-tryptophan [extracellular] + ADP [cytosol] + H+ [cytosol] + Pi [cytosol]
   Genes: SLC18A1 or SLC18A2
   Evidence: PMID 12827358, 15383652 Closed in the default model.

2574. Cholesterol Precursor Intracellular Transport
   provitamin D3 [endoplasmic reticulum] => provitamin D3 [cytosol] Closed in the default model.

2575. Transport of Cholesta-5, 7-Dien-3Beta-Ol, Active Transport, EC 3.1.1.4
   ATP [cytosol] + H2O [cytosol] + provitamin D3 [cytosol] => ADP [cytosol] + H+ [cytosol] + Pi [cytosol] + provitamin D3 [extracellular] Closed in the default model.

2576. Transport of Cholesta-5, 7-Dien-3Beta-Ol, Diffusion, EC 3.1.1.4
   provitamin D3 [cytosol] <=> provitamin D3 [extracellular]

2577. Acetyl Coenzyme A Transport
   acetyl-CoA [cytosol] => acetyl-CoA [endoplasmic reticulum]
   Genes: SLC33A1 Closed in the default model.

2578. Fatty Acid Intracellular Transport
   (7Z,10Z,13Z,16Z)-docosatetraenoyl-CoA [cytosol] => (7Z,10Z,13Z,16Z)-docosatetraenoyl-CoA [peroxisome] Closed in the default model.

2579. Adrenaline Secretion via Secretory Vesicle (ATP Driven)
   adrenaline [cytosol] + ATP [cytosol] + H2O [cytosol] => ADP [cytosol] + adrenaline [extracellular] + H+ [cytosol] + Pi [cytosol]
   Genes: SLC18A1 or SLC18A2
   Evidence: PMID 12827358, 15383652 Closed in the default model.

2580. V-Type ATPase, H+ Transporting, Lysosomal, EC 3.6.3.14
   ATP [cytosol] + H2O [cytosol] => ADP [cytosol] + H+ [lysosome] + Pi [cytosol]
   Genes: ((ATP6V0A4 and ATP6V0E1 and ATP6V0B and ATP6V0D2 and ATP6V0C) or (ATP6V0E1 and ATP6V0B and ATP6V0D2 and ATP6V0A2 and ATP6V0C) or (ATP6V0A4 and ATP6V0E1 and ATP6V0B and ATP6V0D1 and ATP6V0C) or (ATP6V0A1 and ATP6V0E1 and ATP6V0B and ATP6V0D2 and ATP6V0C) or (ATP6V0A1 and ATP6V0E1 and ATP6V0B and ATP6V0D1 and ATP6V0C) or (TCIRG1 and ATP6V0E1 and ATP6V0B and ATP6V0D1 and ATP6V0C) or (ATP6V0E1 and ATP6V0B and ATP6V0D1 and ATP6V0A2 and ATP6V0C) or (TCIRG1 and ATP6V0E1 and ATP6V0B and ATP6V0D2 and ATP6V0C)) and ((ATP6V1H and ATP6V1D and ATP6V1A and ATP6V1F and ATP6V1G1 and ATP6V1B2 and ATP6V1C1 and ATP6V1E2) or (ATP6V1H and ATP6V1D and ATP6V1A and ATP6V1B1 and ATP6V1F and ATP6V1G1 and ATP6V1C1 and ATP6V1E2) or (ATP6V1H and ATP6V1D and ATP6V1A and ATP6V1F and ATP6V1G1 and ATP6V1C2 and ATP6V1B2 and ATP6V1E2) or (ATP6V1H and ATP6V1D and ATP6V1A and ATP6V1F and ATP6V1E1 and ATP6V1G1 and ATP6V1B2 and ATP6V1C1) or (ATP6V1H and ATP6V1D and ATP6V1A and ATP6V1B1 and ATP6V1F and ATP6V1E1 and ATP6V1G1 and ATP6V1C1) or (ATP6V1H and ATP6V1D and ATP6V1A and ATP6V1F and ATP6V1B2 and ATP6V1C1 and ATP6V1G2 and ATP6V1E2) or (ATP6V1H and ATP6V1D and ATP6V1A and ATP6V1F and ATP6V1C2 and ATP6V1B2 and ATP6V1G2 and ATP6V1E2) or (ATP6V1H and ATP6V1D and ATP6V1A and ATP6V1F and ATP6V1E1 and ATP6V1B2 and ATP6V1C1 and ATP6V1G2) or (ATP6V1H and ATP6V1D and ATP6V1A and ATP6V1B1 and ATP6V1F and ATP6V1E1 and ATP6V1G3 and ATP6V1C1) or (ATP6V1H and ATP6V1D and ATP6V1A and ATP6V1F and ATP6V1C2 and ATP6V1B2 and ATP6V1G3 and ATP6V1E2) or (ATP6V1H and ATP6V1D and ATP6V1A and ATP6V1B1 and ATP6V1F and ATP6V1E1 and ATP6V1C2 and ATP6V1G2) or (ATP6V1H and ATP6V1D and ATP6V1A and ATP6V1B1 and ATP6V1F and ATP6V1C2 and ATP6V1G2 and ATP6V1E2) or (ATP6V1H and ATP6V1D and ATP6V1A and ATP6V1B1 and ATP6V1F and ATP6V1E1 and ATP6V1C1 and ATP6V1G2) or (ATP6V1H and ATP6V1D and ATP6V1A and ATP6V1F and ATP6V1B2 and ATP6V1G3 and ATP6V1C1 and ATP6V1E2) or (ATP6V1H and ATP6V1D and ATP6V1A and ATP6V1F and ATP6V1E1 and ATP6V1B2 and ATP6V1G3 and ATP6V1C1) or (ATP6V1H and ATP6V1D and ATP6V1A and ATP6V1B1 and ATP6V1F and ATP6V1C1 and ATP6V1G2 and ATP6V1E2) or (ATP6V1H and ATP6V1D and ATP6V1A and ATP6V1B1 and ATP6V1F and ATP6V1G3 and ATP6V1C1 and ATP6V1E2) or (ATP6V1H and ATP6V1D and ATP6V1A and ATP6V1F and ATP6V1E1 and ATP6V1C2 and ATP6V1B2 and ATP6V1G3) or (ATP6V1H and ATP6V1D and ATP6V1A and ATP6V1F and ATP6V1E1 and ATP6V1C2 and ATP6V1B2 and ATP6V1G2) or (ATP6V1H and ATP6V1D and ATP6V1A and ATP6V1B1 and ATP6V1F and ATP6V1E1 and ATP6V1C2 and ATP6V1G3) or (ATP6V1H and ATP6V1D and ATP6V1A and ATP6V1B1 and ATP6V1F and ATP6V1C2 and ATP6V1G3 and ATP6V1E2) or (ATP6V1H and ATP6V1D and ATP6V1A and ATP6V1B1 and ATP6V1F and ATP6V1G1 and ATP6V1C2 and ATP6V1E2) or (ATP6V1H and ATP6V1D and ATP6V1A and ATP6V1B1 and ATP6V1F and ATP6V1E1 and ATP6V1G1 and ATP6V1C2) or (ATP6V1H and ATP6V1D and ATP6V1A and ATP6V1F and ATP6V1E1 and ATP6V1G1 and ATP6V1C2 and ATP6V1B2))
   Evidence: PMID 10224039, 12628346

2581. Benzoate Transport (Diffusion), EC 3.5.1.6
   benzoate [extracellular] <=> benzoate [cytosol]

2582. Benzene Transporter, Endoplasmic Reticulum
   benzoate [cytosol] => benzoate [endoplasmic reticulum] Closed in the default model.

2583. Intracellular Transport of Benzoate
   benzoate [cytosol] <=> benzoate [mitochondria]

2584. Intracellular Transport, EC 1.1.1.197
   CDP-diacylglycerol-LD-PI pool [cytosol] => CDP-diacylglycerol-LD-PI pool [mitochondria] Closed in the default model.

2585. Fatty Acid Intracellular Transport
   (7Z,10Z,13Z,16Z,19Z)-docosapentaenoyl-CoA [cytosol] => (7Z,10Z,13Z,16Z,19Z)-docosapentaenoyl-CoA [peroxisome] Closed in the default model.

2586. Crmp Hs Transport, EC 2.7.7.15
   ceramide-1P pool [cytosol] => ceramide-1P pool [extracellular]
   Evidence: PMID 15585321 Closed in the default model.

2587. Carnitine Transport Peroxisome to Mitochondria
   4,8-dimethylnonanoylcarnitine [peroxisome] <=> 4,8-dimethylnonanoylcarnitine [mitochondria]
   Evidence: PMID 12814641, 15464416

2588. Bile Acid Intracellular Transport, EC 1.14.19.1
   glycochenodeoxycholate [peroxisome] <=> glycochenodeoxycholate [cytosol]

2589. MAR01859
   glycochenodeoxycholate [cytosol] + lepidimoide [cytosol] => glycochenodeoxycholate [extracellular] + lepidimoide [extracellular] Closed in the default model.

2590. Bile Acid Intracellular Transport, EC 1.14.19.1
   glycochenodeoxycholate [extracellular] <=> glycochenodeoxycholate [cytosol]

2591. Dihydrofolate Reversible Mitochondrial Transport, EC 2.8.2.2
   dihydrofolate [cytosol] => dihydrofolate [mitochondria]
   Evidence: PMID 11375437 Closed in the default model.

2592. Lipid, Flip-Flop Intracellular Transport, EC 6.3.2.17
   farnesyl-PP [peroxisome] => farnesyl-PP [cytosol]
   Evidence: PMID 12840657 Closed in the default model.

2593. Transport of Farnesyl Diphosphate into the Endoplasmic Reticulum
   farnesyl-PP [cytosol] <=> farnesyl-PP [endoplasmic reticulum]

Subsystem: Transport reactions